A KEGG organism pathway
Organism: Mycobacterium tuberculosis RGTB423 (Prokaryotes > Bacteria > Actinomycetota > Mycobacterium)
Projected from a reference pathway through KEGG orthologs, so not all of it need apply to this organism.
Only part of this genome's gene assignments is listed here.

Reactions:
* Sulfate => Adenylyl sulfate. ATP + Sulfate <=> Diphosphate + Adenylyl sulfate (R00529, EC 2.7.7.4). Catalysed by bifunctional enzyme CysN/CysC: MRGA423_08035; sulfate adenylyltransferase subunit 2: MRGA423_08030.
* Adenylyl sulfate => 3'-Phosphoadenylyl sulfate. ATP + Adenylyl sulfate <=> ADP + 3'-Phosphoadenylyl sulfate (R00509, EC 2.7.1.25). Catalysed by bifunctional enzyme CysN/CysC: MRGA423_08035.
* Hydrogen sulfide => L-Cysteine. O-Acetyl-L-serine + Hydrogen sulfide <=> L-Cysteine + Acetate (R00897, EC 2.5.1.47). Catalysed by cysteine synthase: MRGA423_14525, MRGA423_23230.

Name of this pathway: Sulfur cycle - Mycobacterium tuberculosis RGTB423
KEGG pathway mti01320
Class: Pathway map

Modules complete in this genome:
* Cysteine biosynthesis, serine => cysteine (M00021)
